E3M18 (sirno/niche_expansion_data): Energy Metabolism
Organism: an organism or community that the file does not name
8 reactions and 9 genes.
The model file names no subsystems; reactions are grouped by the subsystem or pathway that their identifiers have in BiGG, VMH, KEGG or MetaCyc, so a group may be only a fragment of its pathway.

1. Flavodoxin : nadp reductase
   2 Flavodoxin reduced + H+ + NADH + 2 NADP+ <=> 2 Flavodoxin semi oxidized + NAD+ + 2 NADPH  (cytosol)

2. NAD:FAD oxidoreductase
   FADH2 + 2 NAD+ + Ferredoxin (reduced form 4:2) <=> FAD + 2 NADH + Ferredoxin (oxidized form 4:2)  (cytosol)
   Genes: SEED_fig_6666666_289143_peg_4900 or SEED_fig_6666666_289143_peg_4901

3. Cytochrome-c oxidase (2 protons translocated) periplasm, EC 1.9.3.1
   4 H+ [cytosol] + 0.5 O2 [cytosol] + 2 Ferrocytochrome C [cytosol] => H2O [cytosol] + 2 H+ [periplasm] + 2 Ferricytochrome c [cytosol]
   Genes: SEED_fig_6666666_289143_peg_1773 and SEED_fig_6666666_289143_peg_1774

4. Menaquinone cytochrome oxidoreductase (periplasmic) 3 proton translocated / 2e-
   H+ [cytosol] + Menaquinol 8 [cytosol] + 2 Ferricytochrome c [cytosol] => Menaquinone 8 [cytosol] + 3 H+ [periplasm] + 2 Ferrocytochrome C [cytosol]
   Genes: SEED_fig_6666666_289143_peg_1767 and SEED_fig_6666666_289143_peg_1768

5. Menaquinone:FAD oxidoreductase
   FADH2 + Menaquinone 8 => FAD + Menaquinol 8  (cytosol)
   Genes: SEED_fig_6666666_289143_peg_2750 or (SEED_fig_6666666_289143_peg_2750 and SEED_fig_6666666_289143_peg_4900) or (SEED_fig_6666666_289143_peg_2750 and SEED_fig_6666666_289143_peg_4901)

6. Periplasmic Cytochromes Intracellular cytochrome electron transfer (proton coupled, 1 H+ in)
   H+ [cytosol] + Ferricytochrome c [cytosol] + Periplasmic cytochromes c type - reduced [periplasm] => H+ [periplasm] + Ferrocytochrome C [cytosol] + Periplasmic cytochromes c type oxidized [periplasm]
   Genes: SEED_fig_6666666_289143_peg_4701

7. Rubredoxin oxidoreductase
   NADH + 2 Rubredoxin oxidized => H+ + NAD+ + 2 Rubredoxin reduced  (cytosol)
   Genes: SEED_fig_6666666_289143_peg_4090

8. Rubredoxin oxygen reductase
   4 H+ + O2 + 4 Rubredoxin reduced => 2 H2O + 4 Rubredoxin oxidized  (cytosol)
   Genes: SEED_fig_6666666_289143_peg_4090